Results_151015_negative_control_0.25_iMM904_NADcorrected_1127_FTHFLm (tlawrence3/Tasmanian-Devil): Thiamine metabolism
Organism: Saccharomyces cerevisiae S288C
5 reactions.
The model file names no subsystems; reactions are grouped by the subsystem or pathway that their identifiers have in BiGG, VMH, KEGG or MetaCyc, so a group may be only a fragment of its pathway.

1. 4 amino 5 hydroxymethyl 2 methylpyrimidine synthetase
   5 amino 1 5 phospho D ribosyl imidazole + 2 H → 4 Amino 5 hydroxymethyl 2 methylpyrimidine + Glycolaldehyde + Phosphate  (cytosol)

2. Thiamin phosphatase, EC 3.1.3.2
   H2O + Thiamin_monophosphate → Phosphate + Thiamin  (cytosol)

3. Thiaminase, EC 3.5.99.2
   H2O + Thiamin → 4 Amino 5 hydroxymethyl 2 methylpyrimidine + 4 Methyl 5 2 hydroxyethyl thiazole + H  (cytosol)

4. Thiazole phosphate synthesis  xylulose 5 phosphate   yeast specific
   O Acetyl L homoserine + L_Cysteine + Glycine + H + D Xylulose 5 phosphate → 4_Aminobutanoate + 4 Methyl 5 2 phosphoethyl thiazole + Acetate + CO2 + 3 H2O + Ammonium + Pyruvate  (cytosol)

5. Thiazole phosphate synthesis  ribose 5 phosphate   yeast specifc
   O Acetyl L homoserine + L_Cysteine + Glycine + H + alpha D Ribose 5 phosphate → 4_Aminobutanoate + 4 Methyl 5 2 phosphoethyl thiazole + Acetate + CO2 + 3 H2O + Ammonium + Pyruvate  (cytosol)